SRR9274953.asm1 (Gibbons-Lab/2021_microbiome_course_data), a genome-scale metabolic model of an organism or community that the file does not name: subsystems with one or two reactions
The model file names no subsystems; reactions are grouped by the subsystem or pathway that their identifiers have in BiGG, VMH, KEGG or MetaCyc, so a group may be only a fragment of its pathway.

1 2 Propanediol Catabolism
- (R)-Propane-1,2-diol → H2O + Propanal in the cytosol. R Propane 1 2 diol dehydratase, no gene assigned.

Pantothenate and CoA biosynthesis
- 2-Dehydropantoate ⇌ 3-Methyl-2-oxobutanoate + Formaldehyde in the cytosol. 2-dehydropantoate formaldehyde-lyase (3-methyl-2-oxobutanoate-forming) (EC 2.1.2.11, 4.1.2.12), no gene assigned.

Ubiquinone and other terpenoid-quinone biosynthesis
- 2-Oxoglutarate + H+ + Isochorismate ⇌ 2-Succinyl-6-hydroxy-2,4-cyclohexadiene-1-carboxylate + CO2 + Pyruvate in the cytosol. 2 succinyl 6 hydroxy 2 4 cyclohexadiene 1 carboxylate synthase (EC 2.2.1.9, 2.5.1.64, 4.1.1.71, 4.1.3.-, 4.2.99.20), no gene assigned.
- All-trans-Heptaprenyl diphosphate + Isopentenyl diphosphate → All-trans-Octaprenyl diphosphate + Diphosphate in the cytosol. R05611, no gene assigned.

Aromatic Compounds Degradation, B Ketoadipate pathway
- 3-Oxoadipate + Succinyl-CoA → 3-Oxoadipyl-CoA + Succinate in the cytosol. 3-oxoadipate CoA-transferase (EC 2.8.3.6), no gene assigned.

Benzoate degradation
- CoA + 3-Oxoadipyl-CoA → Acetyl-CoA + Succinyl-CoA in the cytosol. 3-oxoadipyl-CoA thiolase (EC 2.3.1.16, 2.3.1.174), no gene assigned.

Urea cycle and metabolism of amino groups
- 4-Aminobutanal + H2O + NADP+ ⇌ 4-Aminobutanoate + 2 H+ + NADPH in the cytosol. 4-Aminobutyraldehyde:NAD+ oxidoreductase (EC 1.2.1.3), encoded by k141_473_145.

Aromatic Acid Breakdown
- 4-Hydroxyphenylacetaldehyde + H2O + NAD+ ⇌ 4-Hydroxyphenylacetate + 2 H+ + NADH in the cytosol. Aldehyde dehydrogenase  4 hydroxyphenylacetaldehyde  NAD (EC 1.2.1.53), encoded by k141_473_145.

PHB byosynthesis
- Acetoacetyl-CoA + H+ + NADPH ⇌ (R)-3-Hydroxybutyryl-CoA + NADP+ in the cytosol. Acetoacetyl CoA reductase (EC 1.1.1.36), encoded by k141_822_51.

Pentose and glucuronate interconversions
- Alpha-L-Arabinan (3 subunits) + 2 H2O → 3 L-Arabinose in the extracellular space. Alpha-N-arabinofuranosidase, encoded by k141_935_5.
- L-Arabinose + H+ + NADPH → L Arabinitol + NADP+ in the cytosol. Arabinose reductase (EC 1.1.1.2, 1.1.1.21), encoded by k141_220_1.

Aminosugars metabolism
- N-Acetyl-D-glucosamine 6-phosphate ⇌ N-Acetyl-D-glucosamine 1-phosphate in the cytosol. Phosphoacetylglucosamine mutase (EC 5.4.2.3), encoded by k141_829_5.

Riboflavin metabolism
- FMN C17H19N4O9P + H2O → Phosphate + Riboflavin C17H20N4O6 in the cytosol. Acid phosphatase (FMN) (EC 3.1.3.102, 3.1.3.2), encoded by k141_298_38 or k141_513_2 or k141_742_1.
- 2 5 Diamino 6 hydroxy 4 5 phosphoribosylamino pyrimidine + H2O + H+ → 5-Amino-6-(5'-phosphoribosylamino)uracil + Ammonium in the cytosol. Diaminohydroxyphosphoribosylaminopyrimidine deaminase, encoded by k141_123_25.

Alternate Carbon, Butanediol Metabolism
- R Acetoin + CoA + NAD+ → Acetaldehyde + Acetyl-CoA + H+ + NADH in the cytosol. Acetoin dehydrogenase, encoded by k141_609_35.

Pyruvate Met
- Acetyl phosphate + H2O → Acetate + H+ + Phosphate in the cytosol. Acylphosphatase (2) (EC 3.6.1.7), encoded by k141_220_3.

Lysine biosynthesis
- L-Glutamate + N-Acetyl-L-2-amino-6-oxopimelate ⇌ 2-Oxoglutarate + N6-Acetyl-LL-2,6-diaminoheptanedioate in the cytosol. E N-acetyl-L,L-diaminopimelate aminotransferase (EC 2.6.1.-), encoded by k141_473_86.
- H2O + N6-Acetyl-LL-2,6-diaminoheptanedioate ⇌ LL-2,6-Diaminoheptanedioate + Acetate in the cytosol. N-acetyl-L,L-diaminopimelate deacetylase (EC 3.5.1.47), encoded by k141_756_10.

aminophosphonate metabolism
- 2-Aminoethylphosphonate + Pyruvate → Phosphonoacetaldehyde + L-Alanine + H+ in the cytosol. 2 aminoethylphosphonate pyruvate transaminase (EC 2.6.1.37), no gene assigned.

Coenzymes and prosthetic groups
- 5-amino-1-(5-phospho-D-ribosyl)imidazole + H2O → 4-Amino-5-hydroxymethyl-2-methylpyrimidine + Glycolaldehyde + 0.5 O2 + Phosphate in the cytosol. 4 amino 5 hydroxymethyl 2 methylpyrimidine synthetase, encoded by k141_600_14.

Amino acid metabolism: Cysteine and Methionine metabolism
- O Acetyl L homoserine + Hydrogen sulfide → Acetate + L-Homocysteine + H+ in the cytosol. O-aceytlhomoserine thiol lyase, encoded by k141_756_32.

IMP Biosynthesis
- 5-amino-1-(5-phospho-D-ribosyl)imidazole + CO2 ⇌ 5-amino-1-(5-phospho-D-ribosyl)imidazole-4-carboxylate + H+ in the cytosol. Phosphoribosylaminoimidazole carboxylase (EC 4.1.1.21), encoded by k141_473_150 or k141_473_151 or (k141_473_150 and k141_473_151).

Stickland Reaction
- (S)-3-Methyl-2-oxopentanoate + L-Glutamate ⇌ 2-Oxoglutarate + L-Isoleucine in the cytosol. Branched-chain-amino-acid transaminase, encoded by k141_943_5.
- 2-Oxoglutarate + D-Alanine ⇌ D-Glutamate + Pyruvate in the cytosol. D-alanine transaminase (EC 2.6.1.21), encoded by k141_152_22.

Glycerolipid metabolism
- D-Glyceraldehyde + H+ + NADPH ⇌ Glycerol + NADP+ in the cytosol. Alcohol dehydrogenase  glycerol  NADP (EC 1.1.1.2, 1.1.1.21, 1.1.1.372, 1.1.1.72), encoded by k141_220_1 or k141_298_44 or k141_377_8 or k141_473_133 or k141_935_39.
- D-Glyceraldehyde + H2O + NAD+ → (R)-Glycerate + 2 H+ + NADH in the cytosol. D-Glyceraldehyde dehydrogenase (EC 1.2.1.3), encoded by k141_473_145.

Lysine degradation
- H2O + (S)-Methylmalonate semialdehyde + NAD+ ⇌ 2 H+ + Methylmalonate + NADH in the cytosol. ALDH_1, no gene assigned.
- Glutaryl-CoA mitochondria ⇌ Crotonoyl-CoA + CO2 + H+ in the cytosol. GCDH, no gene assigned.

Other Amino Acid Metabolism
- Acetamide + H2O → Acetate + Ammonium in the cytosol. Amidase (EC 3.5.1.4), encoded by k141_822_111.
- Choline + NAD+ → Betaine aldehyde + H+ + NADH in the cytosol. Choline dehydrogenase (EC 1.1.1.1), encoded by k141_298_44 or k141_935_39.

Phenylalanine, tyrosine and tryptophan biosynthesis
- Chorismate + Ammonium → Anthranilate + H2O + H+ + Pyruvate in the cytosol. Anthranilate synthase 2 (EC 4.1.3.27), encoded by k141_1125_69 or k141_986_34 or (k141_1125_69 and k141_986_34).
- 3-Dehydroshikimate + H+ + NADH → NAD+ + Shikimate in the cytosol. SKDH_1, encoded by k141_679_1.

beta-Alanine metabolism
- Beta-Alanine + Pyruvate ⇌ L-Alanine + Malonate semialdehyde in the cytosol. B alanine pyruvate aminotransferase (EC 2.6.1.18), encoded by k141_1125_43.

Cofactor and Prosthetic Group Biosynthesis, Pantothenate and CoA Biosynthesis
- ATP + H+ + Pantetheine 4'-phosphate → Dephospho-CoA + Diphosphate in the cytosol. ATP:pantetheine-4'-phosphate adenylyltransferase (EC 2.7.7.3), encoded by k141_822_6.

Cell Envelope Biosynthesis, Cellulose Metabolism
- Cellobiose + H2O → 2 D-Glucose in the periplasm. Beta glucosidase  periplasmic, encoded by k141_298_135.

Other function
- Choline + FAD → Betaine aldehyde + FADH2 in the cytosol. Choline dehydrogenase  FAD dependent (EC 1.1.99.1), encoded by k141_855_20.

Carbon metabolism
- Carbon monoxide + 2 Oxidized ferredoxin + H2O ⇌ CO2 + 2 Reduced ferredoxin + 2 H+ in the cytosol. MNXR26399, no gene assigned.

Membrane bioenergetics
- 2 H+ [cytosol] + Menaquinol 7 [cytosol] + 0.5 O2 [cytosol] → H2O [cytosol] + 2 H+ [extracellular space] + Menaquinone 7 [cytosol]. Menaquinol oxidase  71 protons, encoded by k141_495_2.
- FMN C17H19N4O9P + H+ + NADPH → Flavin mononucleotide reduced C17H21N4O9P + NADP+ in the cytosol. FMN reductase  NADPH dependent, no gene assigned.

Alternate Carbon and Nitrogen source, D Amino acids Metabolism
- FAD + H2O + D-Serine → FADH2 + Hydroxypyruvate + Ammonium in the cytosol. D Amino acid dehydrogenase  ser D, no gene assigned.
- L-Methionine ⇌ D-Methionine in the cytosol. Methionine racemase, no gene assigned.

Alternate Carbon and Nitrogen source, Ectoine Metabolism
- L-2,4-Diaminobutanoate + 2-Oxoglutarate + H+ ⇌ L-Aspartate 4-semialdehyde + L-Glutamate in the cytosol. DABA aminotransferase, encoded by k141_1125_43.

One carbon pool by folate
- 7,8-Dihydrofolate + H+ + NADH → NAD+ + 5,6,7,8-Tetrahydrofolate in the cytosol. Dihydrofolate reductase (NAD+) (EC 1.5.1.3), encoded by k141_298_35.
- S Aminomethyldihydrolipoylprotein CH6NS2X + 5,6,7,8-Tetrahydrofolate → Dihydrolipolprotein H2S2X + 5,10-Methylenetetrahydrofolate + Ammonium in the cytosol. Glycine cleavage complex (EC 2.1.2.10), no gene assigned.

Alternate Carbon, Ascorbate and Aldarate Metabolism
- 2,5-diketo-D-gluconate + H+ + NADPH → 2-Dehydro-D-gluconate + NADP+ in the cytosol. 2 5 diketo D gluconate reductase, encoded by k141_220_1.
- D-Glucuronate + H2O + NAD+ ⇌ D-Glucarate + 2 H+ + NADH in the cytosol. Glucoronate dehydrogenase, no gene assigned.

Pyrimidine catabolism
- 5,6-dihydrouracil + NADP+ ⇌ H+ + NADPH + Uracil in the cytosol. Dihydrouracil dehydrogenase (NADP) (EC 1.3.1.2), encoded by k141_1026_10 or (k141_1026_10 and k141_952_75).

Methionine Salvage
- 2,3-diketo-5-methylthio-1-phosphopentane + H2O → 1,2-Dihydroxy-5-(methylthio)pent-1-en-3-one + Phosphate in the cytosol. Enolase-phosphatase E1 (EC 3.1.3.77), no gene assigned.

Cholesterol metabolism
- Farnesyl diphosphate + Isopentenyl diphosphate → Geranylgeranyl diphosphate + Diphosphate in the cytosol. Farnesyltranstransferase (EC 2.5.1.29), encoded by k141_152_27 or k141_600_27.
- Acetoacetyl-CoA + Acetyl-CoA + H2O → CoA + H+ + Hydroxymethylglutaryl CoA in the cytosol. Hydroxymethylglutaryl CoA synthase (EC 2.3.3.10), no gene assigned.

Glucan Metabolism
- Beta-1,3/1,4-glucan (Barley, n=4, Glc beta1->3,4 Glc) + 3 H2O → 4 D-Glucose in the cytosol. Glucan hydrolysis by beta-1,4- and beta-1,3 glucosidase, encoded by k141_298_135 or k141_855_7.
- Beta-1,3/1,4-glucan (Barley, n=6, Glc beta1->3,4 Glc) + 5 H2O → 6 D-Glucose in the cytosol. Glucan hydrolysis by beta-1,4- and beta-1,3 glucosidase, encoded by k141_298_135 or k141_855_7.

Glutathione metabolism
- 2 Reduced glutathione + Hydrogen peroxide → Oxidized glutathione + 2 H2O in the cytosol. Glutathione peridoxase (EC 1.11.1.9), encoded by k141_1125_50.

Hydrogen production
- H+ + NADPH ⇌ Hydrogen + NADP+ in the cytosol. Bidirectional [NiFe] Hydrogenase (EC 1.12.1.3, 1.12.1.5), no gene assigned.

Lipids
- 3-Hydroxy-2-methylpropanoate + NAD+ → H+ + S Methylmalonate semialdehyde + NADH in the cytosol. 3 hydroxyacyl CoA dehydrogenase, no gene assigned.
- Acetyl-CoA + 17 H+ + 6 Malonyl CoA + 12 NADPH → 6 CO2 + 7 CoA + 5 H2O + 12 NADP+ + Tetradecanoate (n-C14:0) in the cytosol. B-ketoacyl synthetase (n-C14:0) (EC 2.3.1.41), encoded by k141_952_40.

Phenylacetyl-CoA pathway
- (3S)-3-Hydroxyadipyl-CoA → Hydrogen + 3-Oxoadipyl-CoA in the cytosol. 3-hydroxyadipyl-CoA dehydrogenase, encoded by k141_600_69.

Sulfite metabolism
- Mercaptopyruvate + Sulfite → Pyruvate + Thiosulfate in the cytosol. 3-Mercaptopyruvate:Cyanide Sulfurtransferase, no gene assigned.

Citrate cycle (TCA cycle)
- Isocitrate + NAD+ ⇌ 2-Oxoglutarate + CO2 + NADH in the cytosol. Isocitrate dehydrogenase (NAD) (EC 1.1.1.286, 1.1.1.41), encoded by k141_427_11.

Fatty acid elongation
- Acetyl-CoA + 20 H+ + 7 Malonyl CoA + 14 NADPH → 7 CO2 + 8 CoA + 6 H2O + Hexadecanoate (n-C16:0) + 14 NADP+ in the cytosol. B-ketoacyl synthetase (palmitate, n-C16:0) (EC 2.3.1.41, 2.3.1.85), encoded by k141_952_40.

L-alpha-aminoadipic acid (L-AAA) biosynthesis
- 2-Oxoglutarate + L-Lysine ⇌ L 2 Aminoadipate 6 semialdehyde + L-Glutamate in the cytosol. R00457, no gene assigned.

Laminarine Metabolism
- H2O + Laminaribiose → 2 D-Glucose in the cytosol. Laminaribiase, encoded by k141_298_135 or k141_855_7.

Mannan Metabolism
- H2O + Mannotriose (beta-1,4) → D-Mannose + Mannobiose (beta-1,4) in the cytosol. Mannase, no gene assigned.
- H2O + Mannobiose (beta-1,4) → 2 D-Mannose in the cytosol. Mannase, no gene assigned.

Alternate Carbon
- D-Mannose ⇌ D-Glucose in the cytosol. Manose epimerase, encoded by k141_507_114.

Terpenoid backbone biosynthesis
- 2-C-methyl-D-erythritol 2,4-cyclodiphosphate + Reduced ferredoxin + H+ ⇌ Oxidized ferredoxin + 1-hydroxy-2-methyl-2-(E)-butenyl 4-diphosphate + H2O in the cytosol. MECDPDH4E, encoded by k141_600_30.
- 2-C-methyl-D-erythritol 2,4-cyclodiphosphate + NADPH → 1-hydroxy-2-methyl-2-(E)-butenyl 4-diphosphate + H2O + NADP+ in the cytosol. 2C-methyl-D-erythritol 2,4 cyclodiphosphate dehydratase, encoded by k141_600_30.

Inositol phosphate metabolism
- D-Glucose 6-phosphate ⇌ 1D-myo-Inositol 3-phosphate in the cytosol. 1D-myo-inositol-3-phosphate lyase (isomerizing) (EC 5.5.1.4), no gene assigned.
- H2O + 1D-myo-Inositol 3-phosphate → Myo-Inositol + Phosphate in the cytosol. 1D-myo-Inositol 3-phosphate phosphohydrolase (EC 3.1.3.25), encoded by k141_855_45.

Propanoate metabolism
- CoA + (S)-Methylmalonate semialdehyde + NAD+ → CO2 + NADH + Propanoyl-CoA in the cytosol. (S)-Methylmalonate semialdehyde:NAD+ oxidoreductase (CoA-propanoylating) (EC 1.2.1.27), no gene assigned.
- ATP + Bicarbonate + Propanoyl-CoA → ADP + H+ + (S)-Methylmalonyl-CoA + Phosphate in the cytosol. Propionyl-CoA carboxylase (EC 6.4.1.3), encoded by k141_495_9 or (k141_495_10 and k141_495_9).

Channel-type facilitator
- Nitrite [cytosol] ⇌ Nitrite [extracellular space]. Nitrite transport, extracellular, encoded by k141_473_51.
- Zinc [extracellular space] → Zinc [cytosol]. Cation Diffusion Facilitator (Cdf) Tcdb:2.A.4.2.3, encoded by k141_964_48.

Other
- H+ + Ammonia ⇌ Ammonium in the cytosol. Ammomnium proton dissociation, spontaneous (no gene).

Biomass and maintenance functions
- ATP + H2O → ADP + H+ + Phosphate in the cytosol. Nucleoside-triphosphatase (ATP) (EC 3.6.1.15, 3.6.1.3, 3.6.1.5, 3.6.1.8, 3.6.3.1, 3.6.3.10, 3.6.3.11, 3.6.3.12, 3.6.3.14, 3.6.3.15, 3.6.3.16, 3.6.3.17, 3.6.3.18, 3.6.3.19, 3.6.3.2, 3.6.3.20, 3.6.3.21, 3.6.3.22, 3.6.3.23, 3.6.3.24, 3.6.3.25, 3.6.3.26, 3.6.3.27, 3.6.3.28, 3.6.3.29, 3.6.3.3, 3.6.3.30, 3.6.3.31, 3.6.3.32, 3.6.3.33, 3.6.3.34, 3.6.3.35, 3.6.3.36, 3.6.3.37, 3.6.3.38, 3.6.3.39, 3.6.3.4, 3.6.3.40, 3.6.3.41, 3.6.3.42, 3.6.3.43, 3.6.3.44, 3.6.3.46, 3.6.3.47, 3.6.3.48, 3.6.3.49, 3.6.3.5, 3.6.3.50, 3.6.3.51, 3.6.3.52, 3.6.3.53, 3.6.3.54, 3.6.3.6, 3.6.3.7, 3.6.3.8, 3.6.3.9, 3.6.4.1, 3.6.4.10, 3.6.4.11, 3.6.4.12, 3.6.4.13, 3.6.4.2, 3.6.4.3, 3.6.4.4, 3.6.4.5, 3.6.4.6, 3.6.4.7, 3.6.4.8, 3.6.4.9), encoded by k141_952_47.
- ATP + H2O → ADP + H+ + Phosphate in the cytosol. ATP maintenance requirement (EC 3.6.1.15, 3.6.1.3, 3.6.1.5), no gene assigned.

Nitrite metabolism
- Nitrate + Reduced thioredoxin → H2O + Nitrite + Oxidized thioredoxin in the cytosol. NTRARz, encoded by k141_1125_50.

ORN transport
- ATP [cytosol] + H2O [cytosol] + Ornithine [extracellular space] → ADP [cytosol] + H+ [cytosol] + Ornithine [cytosol] + Phosphate [cytosol]. Ornithine transport via ABC system (EC 3.6.3.21), encoded by k141_600_49.

Vitamin B6 metabolism
- 2-Oxoglutarate + Pyridoxamine 5'-phosphate → D-Glutamate + Pyridoxal 5'-phosphate in the cytosol. P52O, no gene assigned.
- H+ + NADPH + Pyridoxal → NADP+ + Pyridoxine in the cytosol. Pyridoxine:NADP+ 4-oxidoreductase (EC 1.1.1.65), encoded by k141_822_4.

Vitamin B12 and protoheme metabolism
- Menaquinone 8 + Protoporphyrinogen IX → 4 H+ + Menaquinol 8 + Protoporphyrin in the cytosol. P9DH, no gene assigned.

TCA cycle
- ATP + Bicarbonate + Pyruvate → ADP + H+ + Oxaloacetate + Phosphate in the cytosol. Pyruvate carboxylase (EC 6.4.1.1), encoded by k141_495_10.
- Dihydrolipoamide + NAD+ → H+ + Lipoamide + NADH in the cytosol. Pyruvate dehydrogenase (dihydrolipoamide dehydrogenase) reversible (EC 1.8.1.4), encoded by k141_473_200 or k141_473_99.

Gluconeogenesis
- H+ + Lipoamide + Pyruvate → S-Acetyldihydrolipoamide + CO2 in the cytosol. Pyruvate dehydrogenase (lipoamide) (EC 1.2.4.1), encoded by k141_473_200.
- S-Acetyldihydrolipoamide + CoA ⇌ Acetyl-CoA + Dihydrolipoamide in the cytosol. Pyruvate dehydrogenase (dihydrolipoamide) reversible (EC 2.3.1.12, 2.3.1.168), no gene assigned.

Phenylalanine metabolism
- H2O + O2 + Phenethylamine → Hydrogen peroxide + Ammonium + Phenylacetaldehyde in the cytosol. Phenethylamine oxidase (EC 1.4.3.21, 1.4.3.22, 1.4.3.4, 1.4.3.6), no gene assigned.

Pyruvate metabolism/TCA Reactions
- Bicarbonate + Phosphoenolpyruvate → Oxaloacetate + Phosphate in the cytosol. Phosphoenolpyruvate carboxylase, encoded by k141_1125_55.

Phosphonate and phosphate metabolism
- Phosphonoacetaldehyde + H2O + H+ + NAD+ → NADH + Phosphonoacetate in the cytosol. PHHL2, encoded by k141_473_145.
- H2O + Phosphonoacetate ⇌ Acetate + 3 H+ + Phosphate in the cytosol. PHHL, no gene assigned.

Calvin cycle/Pentose phosphate pathway
- D-Fructose 6-phosphate + Phosphate → Acetyl phosphate + D-Erythrose 4-phosphate + H2O in the cytosol. Phosphoketolase (fructose-6-phosphate utilizing), encoded by k141_756_5.

Inorganic polyphosphates metabolism
- 47 GDP + Polyphosphate 50 → 47 GTP + Inorganic triphosphate in the cytosol. Polyphosphate utilization  GDP dependent, encoded by k141_930_15.
- 47 ATP + Inorganic triphosphate ⇌ 47 ADP + Polyphosphate 50 in the cytosol. Polyphosphate kinase  PolyP synthesis, encoded by k141_930_15.

Translation
- Alpha-D-Ribose 5-phosphate + Uracil → H2O + Pseudouridine 5 phosphate in the cytosol. Pseudouridylate synthase, encoded by k141_600_5 or k141_94_2.

Raffinose Metabolism
- H2O + Raffinose → D-Fructose + Melibiose in the cytosol. Raffinose hydrolyzing enzyme (EC 3.2.1.26), encoded by k141_600_23.

Alternate Carbon source
- H2O + Raffinose → D-Fructose + Melibiose in the periplasm. Raffinose hydrolase (EC 3.2.1.26), encoded by k141_600_23.

Oxidoreduction of electron transfer metabolites
- H+ + NADPH + Succinyl-CoA ⇌ CoA + NADP+ + Succinic semialdehyde in the cytosol. Succinyl-coA reductase (NADPH) (EC 1.2.1.76), encoded by k141_935_39.

Thiamin Biosynthesis
- L-Cysteine + 1-deoxy-D-xylulose + L-Tyrosine → 4-Hydroxy-benzyl alcohol + 4-Methyl-5-(2-hydroxyethyl)-thiazole + CO2 + H2O + 2 H+ + Ammonium + Pyruvate in the cytosol. THZSN, encoded by k141_473_79.

Aminosugar metabolism
- H2O + UDP-N-acetyl-D-glucosamine ⇌ N-Acetyl-D-mannosamine + H+ + UDP in the cytosol. UDP-N-acetyl-D-glucosamine 2-epimerase (Hydrolysis) (EC 3.2.1.183, 5.1.3.14, 5.1.3.7), encoded by k141_298_89.
- UDP-N-acetyl-D-glucosamine ⇌ UDP-N-acetyl-D-galactosamine in the cytosol. UDP-N-acetylglucosamine 4-epimerase (EC 5.1.3.2, 5.1.3.7), encoded by k141_298_14.

Peptidoglycan Metabolism
- Undecaprenyl-diphospho-N-acetylmuramoyl-L-alanyl-gamma-D-glutamyl-L-lysyl-D-alanyl-D-alanine + UDP-N-acetyl-D-glucosamine → H+ + Undecaprenyl-diphospho-N-acetylmuramoyl-(N-acetylglucosamine)-L-alanyl-gamma-D-glutamyl-L-lysyl-D-alanyl-D-alanine + UDP in the cytosol. UDP-N-acetylglucosamine-N-acetylmuramyl-(pentapeptide)pyrophosphoryl-undecaprenol N-acetylglucosamine transferase (EC 2.4.1.227), encoded by k141_220_33.